Clostridium sporogenes ATCC 15579 (maitevs/proyecto_redes): Glycolysis / Gluconeogenesis
Organism: Clostridium sporogenes ATCC 15579
22 reactions and 28 genes.
The model file names no subsystems; reactions are grouped by the subsystem or pathway that their identifiers have in BiGG, VMH, KEGG or MetaCyc, so a group may be only a fragment of its pathway.

- Dihydrolipolprotein + NAD+ → H+ + Lipoylprotein + NADH in the cytosol. Glycine-cleavage complex (EC 1.8.1.4), encoded by 6666666.58973.peg.1338 or (6666666.58973.peg.1335 and 6666666.58973.peg.1336 and 6666666.58973.peg.1337) or 6666666.58973.peg.1335.
- D-Glycerate 2-phosphate ⇌ H2O + Phosphoenolpyruvate in the cytosol. Enolase (EC 4.2.1.11), encoded by 471871.7.2705_3.peg.
- ADP + H+ + Phosphoenolpyruvate → ATP-energy + Pyruvate in the cytosol. Pyruvate Kinase (EC 2.7.1.40), encoded by 471871.7.180_36.peg.
- ATP-energy + H2O + Pyruvate → AMP + 2 H+ + Phosphoenolpyruvate + phosphate in the cytosol. Phosphoenolpyruvate synthase (EC 2.7.9.2), encoded by 6666666.58973.peg.2952.
- ATP-energy + D-glucose → ADP + D-Glucose 6-phosphate + H+ in the cytosol. Hexokinase (D-Glucose:ATP) (EC 2.7.1.1, 2.7.1.2), no gene assigned.
- D-Glucose 6-phosphate ⇌ D-Fructose 6-phosphate in the cytosol. Glucose-6-Phosphate Isomerase (EC 5.3.1.9), encoded by 471871.7.292_27.peg.
- Beta-D-glucose-6-Phosphate ⇌ D-Fructose 6-phosphate in the cytosol. Beta-D-Glucose 6-phosphate ketol-isomerase (EC 5.3.1.9), encoded by 6666666.58973.peg.300.
- ATP-energy + D-Fructose 6-phosphate → ADP + D-Fructose 1,6-bisphosphate + H+ in the cytosol. Phosphofructokinase (EC 2.7.1.11), encoded by 471871.7.179_22.peg.
- D-Fructose 1,6-bisphosphate ⇌ Dihydroxyacetone phosphate + Glyceraldehyde 3-phosphate in the cytosol. Fructose-Bisphosphate Aldolase (EC 4.1.2.13), encoded by 471871.7.2742_5.peg.
- Dihydroxyacetone phosphate ⇌ Glyceraldehyde 3-phosphate in the cytosol. Triose-Phosphate Isomerase (EC 5.3.1.1), encoded by 471871.7.2707_45.peg.
- Glyceraldehyde 3-phosphate + NAD+ + phosphate ⇌ 3-Phospho-D-glyceroyl phosphate + H+ + NADH in the cytosol. Glyceraldehyde-3-Phosphate Dehydrogenase (EC 1.2.1.12, 1.2.1.59), encoded by 6666666.58973.peg.692 or 6666666.58973.peg.1756.
- 3-Phospho-D-glycerate + ATP-energy ⇌ 3-Phospho-D-glyceroyl phosphate + ADP in the cytosol. Phosphoglycerate Kinase (EC 2.7.2.3), encoded by 471871.7.2708_30.peg.
- Glyceraldehyde 3-phosphate + NADP+ + phosphate ⇌ 3-Phospho-D-glyceroyl phosphate + H+ + NADPH in the cytosol. D-Glyceraldehyde-3-phosphate:NADP+ oxidoreductase(phosphorylating), encoded by 471871.7.2345_12.peg.
- Glyceraldehyde 3-phosphate + H2O + NADP+ → 3-Phospho-D-glycerate + 2 H+ + NADPH in the cytosol. Glyceraldehyde-3-phosphate dehydrogenase (NADP+) irreversible, encoded by 6666666.58973.peg.3656.
- D-Glycerate 2-phosphate ⇌ 3-Phospho-D-glycerate in the cytosol. Phosphoglycerate Mutase (EC 5.4.2.1, 5.4.2.11, 5.4.2.12), encoded by 471871.7.2706_34.peg.
- D-Fructose 1,6-bisphosphate + H2O → D-Fructose 6-phosphate + phosphate in the cytosol. Fructose-Bisphosphatase (EC 3.1.3.11), encoded by 471871.7.1020_10.peg or 471871.7.3136_9.peg.
- L-lactate + NAD+ ⇌ H+ + NADH + Pyruvate in the cytosol. L-Lactate Dehydrogenase (EC 1.1.1.27), encoded by 6666666.58973.peg.3352.
- H2O + Salicin 6-phosphate → 2-hydroxymethyl phenol + D-Glucose 6-phosphate in the cytosol. 6-phospho-beta-glucosidase (EC 3.2.1.86), encoded by 6666666.58973.peg.2082 or 6666666.58973.peg.3720 or 6666666.58973.peg.208.
- Arbutin 6-phosphate + H2O → Beta-D-glucose-6-Phosphate + Hydroquinone in the cytosol. Arbutin 6-phosphate glucohydrolase, encoded by 6666666.58973.peg.2082 or 6666666.58973.peg.3720 or 6666666.58973.peg.208.
- Beta-D-glucose 1-phosphate ⇌ Beta-D-glucose-6-Phosphate in the cytosol. Phosphoglucomutase, encoded by 6666666.58973.peg.2774 or 6666666.58973.peg.2775.
- Dihydrolipoamide + NAD+ → H+ + Lipoamide + NADH in the cytosol. Pyruvate dehydrogenase (dihydrolipoamide dehydrogenase), encoded by 6666666.58973.peg.1338 or 6666666.58973.peg.3222.
- D-Glyceraldehyde + H2O + NAD+ ⇌ D-glycerate + 2 H+ + NADH in the cytosol. D-Glyceraldehyde:NAD+ Oxidoreductase Ec:1.2.1.3, encoded by 6666666.58973.peg.1760.

Genes: 6666666.58973.peg.1338, 6666666.58973.peg.1335, 6666666.58973.peg.1336, 6666666.58973.peg.1337, 6666666.58973.peg.2952, 471871.7.2705_3.peg, 471871.7.2742_5.peg, 471871.7.1020_10.peg, 471871.7.3136_9.peg, 6666666.58973.peg.300, 6666666.58973.peg.692, 6666666.58973.peg.1756, 471871.7.292_27.peg, 471871.7.2708_30.peg, 471871.7.2706_34.peg, 471871.7.2707_45.peg, 6666666.58973.peg.2082, 6666666.58973.peg.3720, 6666666.58973.peg.208, 6666666.58973.peg.3352, 6666666.58973.peg.3222, 471871.7.179_22.peg, 471871.7.180_36.peg, 6666666.58973.peg.1760, 6666666.58973.peg.2774, 6666666.58973.peg.2775, 471871.7.2345_12.peg, 6666666.58973.peg.3656